Exchange and demand reactions in Kurthia senegalensis type strain JC8E
Subsystem of EMBL GEMs Kurthia senegalensis type strain JC8E, a genome-scale metabolic model of Kurthia senegalensis type strain JC8E. It holds 159 reactions.

Boundary reactions, extracellular space, both ways: H2O; H+; Bicarbonate; 2-Phosphoglycolate; L-Leucine; 4-Hydroxybenzoate; L-Alanine; Chloride; 5-Methylthio-D-ribose; L-Arabinose; L Arabinitol; Acetoacetate; Acetaldehyde; Acetate; Choline; Phosphate; Riboflavin; R Acetoin; Adenosine; Ammonium; L-Malate; D-Alanyl-D-alanine; L-Asparagine; L-Cysteine; D-Alanine; L-Glutamine; L-Serine; L-Threonine; L-Arginine; Allantoin; AMP; Cys-Gly; D Arabinose; Fe3+; L-Lysine; L-Aspartate; Potassium; L-Proline; Methanol; Butanol; Butanesulfonate; Butyrate (n-C4:0); Benzoate; Calcium; 1,5-Diaminopentane; Citrate; L-Citrulline; Magnesium; Mn2+; Co2+; Zinc; Succinate; Formate; Oxalate; CO2; L-Carnitine; Cytosine; Cu2+; Cu+; O2; L-Glutamate; Cytidine; Diacetyl; Deoxyadenosine; DAMP; Decanoate (n-C10:0); DCMP; Deoxycytidine; Dodecanoate (n-C12:0); Dimethyl sulfide; Dimethyl sulfoxide; Deoxyribose; DTMP; Deoxyuridine; Hexadecanoate (n-C16:0); Hexadecenoate (n-C16:1); Octadecanoate (n-C18:0); Octadecenoate (n-C18:1); Tetradecanoate (n-C14:0); Ethanol; H2; Fe2+; Enterochelin; D-Fructose; Fumarate; D-Galactose; Galactitol; Reduced glutathione; D-Gluconate; D Gluconate; D-Glucuronate; Glycerol 3-phosphate; Glycine betaine; Glycolate; Glycerol; Oxidized glutathione; Hydrogen peroxide; Guanine; Hydrogen sulfide; Protoheme; 4-Hydroxyphenylacetate; Hypoxanthine; Hexanoate (n-C6:0); Taurine; Isobutyrate; Indole 3 acetaldehyde; L-Isoleucine; Myo-Inositol; L-Lactate; Two linked disacharide pentapeptide murein units (uncrosslinked, middle of chain); Two disacharide linked murein units, pentapeptide crosslinked tetrapeptide (A2pm->D-ala) (middle of chain); Two disacharide linked murein units, pentapeptide corsslinked tripeptide (A2pm->A2pm) (middle of chain); Three linked disacharide pentapeptide murein units (uncrosslinked, middle of chain); Three disacharide linked murein units (pentapeptide crosslinked tetrapeptide (A2pm->D-ala) tetrapeptide corsslinked tetrapeptide (A2pm->D-ala)) (middle of chain); Two disacharide linked murein units, tetrapeptide corsslinked tetrapeptide (A2pm->D-ala) (middle of chain); Three disacharide linked murein units (tetrapeptide crosslinked tetrapeptide (A2pm->D-ala) & tetrapeptide corsslinked tetrapeptide (A2pm->D-ala)) (middle of chain); Two linked disacharide pentapeptide and tetrapeptide murein units (uncrosslinked, middle of chain); Two linked disacharide tetrapeptide murein units (uncrosslinked, middle of chain); Two linked disacharide tetrapeptide and tripeptide murein units (uncrosslinked, middle of chain); Two linked disacharide pentapeptide and tripeptide murein units (uncrosslinked, middle of chain); L-Methionine; L Methionine S oxide; L methionine R oxide; Molybdate; Undecaprenyl-diphospho-N-acetylmuramoyl-(N-acetylglucosamine)-L-ala-D-glu-meso-2,6-diaminopimeloyl-D-ala-D-ala; Undecaprenyl diphosphate; Nicotinate; Nitrite; UMP; Nitrate; Nitric oxide; Uridine; Oxaloacetate; Octanoate (n-C8:0); Orotate; (R)-Pantothenate; Propionate (n-C3:0); Putrescine; Pyruvate; Sulfate; Urate; L-Tryptophan; L-Tyrosine; L-Valine; Spermidine; D-Ribose; D-Sorbitol; Sulfite; Sulfur; Thiamin.
Boundary reactions, extracellular space, both ways: Thymidine; Thymine; Toluene; Thiosulfate; Tetradecenoate (n-C14:1); Uracil; Xanthine.
Boundary reactions, cytosol, leaves the system: Bis-molybdopterin guanine dinucleotide; 4-hydroxy-5-methyl-3(2H)-furanone.